Pentose phosphate pathway in Ligilactobacillus salivarius SMXD51
Subsystem of Lactobacillus salivarius SMXD51 (Tjmoutinho/Lactobacillus), a genome-scale metabolic model of Ligilactobacillus salivarius SMXD51. It holds 14 reactions and 13 genes.
The model file names no subsystems; reactions are grouped by the subsystem or pathway that their identifiers have in BiGG, VMH, KEGG or MetaCyc, so a group may be only a fragment of its pathway.

- ATP + D-Ribose <=> ADP + H+ + ribose-5-phosphate in the cytosol. ATP:D-ribose 5-phosphotransferase (EC 2.7.1.15), encoded by 1108963_._3_._peg_._1413.
- ATP + ribose-5-phosphate <=> AMP + H+ + PRPP in the cytosol. ATP:D-ribose-5-phosphate diphosphotransferase (EC 2.7.6.1), encoded by 1108963_._3_._peg_._1022 or 1108963_._3_._peg_._1134.
- Ribose 1-phosphate <=> ribose-5-phosphate in the cytosol. D-Ribose 1,5-phosphomutase (EC 5.4.2.2, 5.4.2.7), encoded by 1108963_._3_._peg_._508.
- ATP + 2-keto-3-deoxygluconate <=> ADP + H+ + 2-Keto-3-deoxy-6-phosphogluconate in the cytosol. ATP:2-dehydro-3-deoxy-D-gluconate 6-phosphotransferase (EC 2.7.1.178, 2.7.1.45), encoded by 1108963_._3_._peg_._1157.
- ATP + Glycerate <=> ADP + H+ + 2-Phospho-D-glycerate in the cytosol. ATP:(R)-glycerate 2-phosphotransferase (EC 2.7.1.-, 2.7.1.165, 2.7.1.31), encoded by 1108963_._3_._peg_._1084.
- ADP + H+ + deoxyribose-5-phosphate <=> ATP + Thyminose in the cytosol. Deoxyribokinase (EC 2.7.1.15), encoded by 1108963_._3_._peg_._1413.
- NADP + beta-D-Glucose 6-phosphate <=> NADPH + H+ + 6-phospho-D-glucono-1-5-lactone in the cytosol. beta-D-Glucose-6-phosphate:NADP+ 1-oxoreductase (EC 1.1.1.49), encoded by 1108963_._3_._peg_._1455.
- H2O + 6-phospho-D-glucono-1-5-lactone => H+ + 6-Phospho-D-gluconate in the cytosol. 6-Phospho-D-glucono-1,5-lactone lactonohydrolase (EC 3.1.1.31), encoded by 1108963_._3_._peg_._379.
- NADP + 6-Phospho-D-gluconate => NADPH + CO2 + D-Ribulose5-phosphate in the cytosol. 6-Phospho-D-gluconate:NADP+ 2-oxidoreductase (decarboxylating) (EC 1.1.1.351, 1.1.1.44), encoded by 1108963_._3_._peg_._1639.
- D-Ribulose5-phosphate <=> D-Xylulose5-phosphate in the cytosol. D-Ribulose-5-phosphate 3-epimerase (EC 5.1.3.1), encoded by 1108963_._3_._peg_._124 or 1108963_._3_._peg_._1174.
- Phosphate + D-Xylulose5-phosphate => H2O + Glyceraldehyde3-phosphate + Acetylphosphate in the cytosol. D-Xylulose 5-phosphate D-glyceraldehyde-3-phosphate-lyase (adding phosphate; acetyl-phosphate-forming) (EC 4.1.2.22, 4.1.2.9), encoded by 1108963_._3_._peg_._1244.
- Glyceraldehyde3-phosphate + Sedoheptulose7-phosphate <=> D-fructose-6-phosphate + D-Erythrose4-phosphate in the cytosol. sedoheptulose-7-phosphate:D-glyceraldehyde-3-phosphate glyceronetransferase (EC 2.2.1.2), encoded by 1108963_._3_._peg_._198.
- Glyceraldehyde3-phosphate + Sedoheptulose7-phosphate => ribose-5-phosphate + D-Xylulose5-phosphate in the cytosol. Sedoheptulose-7-phosphate:D-glyceraldehyde-3-phosphate glycolaldehyde transferase (EC 2.2.1.1), no gene assigned.
- D-Ribulose5-phosphate => ribose-5-phosphate in the cytosol. D-ribose-5-phosphate aldose-ketose-isomerase (EC 5.3.1.6), no gene assigned.